KG4_re.fbamodel (YunliEricHsieh/IMIC): Reactions with no subsystem
Organism: an organism or community that the file does not name
64 reactions and 138 genes.

1. protein-dithiol:NADP+ oxidoreductase (rxn06526_c0), EC 1.8.1.8
   NADP + Protein dithiol ⇌ NADPH + H+ + Protein disulfide  (cytosol)
   Genes: gene-HLX46_RS03025 and gene-HLX46_RS03965 and gene-HLX46_RS02230 and gene-HLX46_RS05875 and gene-HLX46_RS00680 and gene-HLX46_RS03260 and gene-HLX46_RS01345

2. FACOAL160(ISO) (rxn05250_c0), EC 6.2.1.3
   ATP + CoA + fa6 → PPi + AMP + fa6coa  (cytosol)
   Genes: gene-HLX46_RS01010 and gene-HLX46_RS01005 and gene-HLX46_RS01675 and gene-HLX46_RS01000

3. DNA replication (rxn13783_c0)
   → DNA replication  (cytosol)
   Genes: (gene-HLX46_RS06395 and gene-HLX46_RS05285) or (gene-HLX46_RS02600 and gene-HLX46_RS07705 and gene-HLX46_RS01545 and gene-HLX46_RS08100 and gene-HLX46_RS10370 and gene-HLX46_RS10355 and gene-HLX46_RS01385 and gene-HLX46_RS10450 and gene-HLX46_RS09295 and gene-HLX46_RS11235 and gene-HLX46_RS10375 and gene-HLX46_RS08095 and gene-HLX46_RS06425 and gene-HLX46_RS10770)

4. GramNegativeBiomass auto biomass (bio1_biomass)
   0.0174617 dGTP + 0.00280616 Mn2+ + 0.00280616 Fe2+ + 0.00280616 Ubiquinone-8 + 0.00280616 Cu2+ + 0.352233 L-Valine + 0.00280616 K+ + 0.0761465 L-Cysteine + 35.5403 H2O + 0.00280616 FAD + 0.00280616 CoA + 0.00280616 Ca2+ + RNA transcription + 0.00280616 Riboflavin + 0.0311453 phosphatidylethanolamine dioctadecanoyl + 0.0792636 L-Histidine + 0.00280616 Menaquinone 8 + 0.00280616 Siroheme + 0.00280616 Putrescine + 0.200831 L-Asparagine + 0.00280616 5-Methyltetrahydrofolate + 0.0841036 CTP + 0.135407 GTP + 0.00280616 BIOT + 0.00280616 2-Demethylmenaquinone 8 + 40.1102 ATP + 0.0250106 Bactoprenyl diphosphate + 0.00280616 Spermidine + 0.0472019 L-Tryptophan + 0.246697 L-Arginine + 0.00280616 Pyridoxal phosphate + 0.00280616 FMN + 0.00280616 Sulfate + 0.00280616 S-Adenosyl-L-methionine + 0.00280616 Zn2+ + 0.00280616 10-Formyltetrahydrofolate + 0.00280616 Calomide + 0.184355 L-Proline + 0.154519 L-Phenylalanine + 0.0250106 Peptidoglycan polymer (n subunits) + 0.0908319 UTP + 0.0145781 dATP + 0.00280616 Tetrahydrofolate + 0.00280616 Co2+ + 0.179456 L-Serine + 0.00280616 fe3 + 0.00280616 Mg + 0.200831 L-Aspartate + 0.00280616 Cl- + 0.375389 L-Leucine + 0.00280616 TPP + 0.00280616 UDP-N-acetylglucosamine + 0.0145781 TTP + 0.211073 L-Threonine + DNA replication + 0.241799 L-Isoleucine + 0.0174617 dCTP + 0.127801 L-Methionine + 0.219088 L-Glutamine + Protein biosynthesis + 0.0311453 Phosphatidylglycerol dioctadecanoyl + 0.00280616 Heme + 0.00280616 GSH + 0.0250106 core oligosaccharide lipid A + 0.285438 L-Lysine + 0.00280616 NADP + 0.0311453 Stearoylcardiolipin (B. subtilis) + 0.120677 L-Tyrosine + 0.00280616 ACP + 0.219088 L-Glutamate + 0.427934 L-Alanine + 0.50987 Glycine + 0.00280616 NAD → Biomass + 0.484598 PPi + 0.00280616 Cobinamide + 39.9972 Phosphate + 0.00280616 apo-ACP + 40 ADP + 0.00280616 Dimethylbenzimidazole + 40 H+ + 0.0250106 Peptidoglycan polymer (n-1 subunits)  (cytosol)

5. Peptidoglycan subunit synthesis (rxn10199_c0)
   Undecaprenyl-diphospho-N-acetylmuramoyl--N-acetylglucosamine-L-ala-D-glu-meso-2-6-diaminopimeloyl-D-ala-D-ala + Peptidoglycan polymer (n-1 subunits) ⇌ Bactoprenyl diphosphate + Peptidoglycan polymer (n subunits)  (cytosol)
   Genes: gene-HLX46_RS01370

6. isohexadecanoyl-phosphatidate cytidylyltransferase (rxn10225_c0), EC 2.7.7.41
   CTP + 1,2-diisohexadecanoyl-sn-glycerol 3-phosphate → PPi + H+ + CDP-1,2-diisohexadecanoylglycerol  (cytosol)
   Genes: gene-HLX46_RS04000

7. isohexadecanoyl-CDPdiacylglycerol:sn-glycerol-3-phosphate 3-phosphatidyltransferase (rxn10264_c0), EC 2.7.8.5
   Glycerol-3-phosphate + CDP-1,2-diisohexadecanoylglycerol ⇌ CMP + Diisohexadecanoylphosphatidylglycerophosphate  (cytosol)
   Genes: gene-HLX46_RS12260

8. Methyltransferase (rxn11944_c0), EC 2.1.1.-
   S-Adenosyl-L-methionine + Tetrahydropteroyltri-L-glutamate → S-Adenosyl-homocysteine + H+ + 5-Methyltetrahydropteroyltri-L-glutamate  (cytosol)
   Genes: gene-HLX46_RS07475

9. Gly-Phe aminopeptidase (rxn12846_c0), EC 3.4.11.2
   H2O + Gly-Phe ⇌ Glycine + L-Phenylalanine  (cytosol)
   Genes: gene-HLX46_RS03940 or gene-HLX46_RS12725 or (gene-HLX46_RS03355 and gene-HLX46_RS02960) or gene-HLX46_RS00560

10. aminopeptidase (rxn12641_c0), EC 3.4.13.18
   H2O + L-alanylglycine ⇌ Glycine + L-Alanine  (cytosol)
   Genes: gene-HLX46_RS03940 or gene-HLX46_RS12725 or (gene-HLX46_RS03355 and gene-HLX46_RS02960) or gene-HLX46_RS00560

11. Gly-Try aminopeptidase (rxn12847_c0), EC 3.4.11.2
   H2O + Gly-Tyr ⇌ Glycine + L-Tyrosine  (cytosol)
   Genes: gene-HLX46_RS03940 or gene-HLX46_RS12725 or (gene-HLX46_RS03355 and gene-HLX46_RS02960) or gene-HLX46_RS00560

12. aminopeptidase (rxn12646_c0), EC 3.4.13.18
   H2O + Gly-Gln ⇌ Glycine + L-Glutamine  (cytosol)
   Genes: gene-HLX46_RS03940 or gene-HLX46_RS12725 or (gene-HLX46_RS03355 and gene-HLX46_RS02960) or gene-HLX46_RS00560

13. Gly-Cys aminopeptidase (rxn12844_c0), EC 3.4.11.2
   H2O + Gly-Cys ⇌ Glycine + L-Cysteine  (cytosol)
   Genes: gene-HLX46_RS03940 or gene-HLX46_RS12725 or (gene-HLX46_RS03355 and gene-HLX46_RS02960) or gene-HLX46_RS00560

14. Gly-Leu aminopeptidase (rxn12845_c0), EC 3.4.11.2
   H2O + Gly-Leu ⇌ Glycine + L-Leucine  (cytosol)
   Genes: gene-HLX46_RS03940 or gene-HLX46_RS12725 or (gene-HLX46_RS03355 and gene-HLX46_RS02960) or gene-HLX46_RS00560

15. aminopeptidase (rxn12635_c0), EC 3.4.13.18
   H2O + Gly-Met ⇌ Glycine + L-Methionine  (cytosol)
   Genes: gene-HLX46_RS03940 or gene-HLX46_RS12725 or (gene-HLX46_RS03355 and gene-HLX46_RS02960) or gene-HLX46_RS00560

16. methionyl aminopeptidase (rxn12645_c0)
   H2O + gly-asn-L ⇌ Glycine + L-Asparagine  (cytosol)
   Genes: gene-HLX46_RS03940 or gene-HLX46_RS12725 or (gene-HLX46_RS03355 and gene-HLX46_RS02960) or gene-HLX46_RS00560

17. methionyl aminopeptidase (rxn12636_c0)
   H2O + H+ + met-L-ala-L ⇌ L-Alanine + L-Methionine  (cytosol)
   Genes: gene-HLX46_RS03940 or gene-HLX46_RS12725 or (gene-HLX46_RS03355 and gene-HLX46_RS02960) or gene-HLX46_RS00560

18. methionyl aminopeptidase (rxn12644_c0)
   H2O + ala-L-Thr-L ⇌ L-Alanine + L-Threonine  (cytosol)
   Genes: gene-HLX46_RS03940 or gene-HLX46_RS12725 or (gene-HLX46_RS03355 and gene-HLX46_RS02960) or gene-HLX46_RS00560

19. aminopeptidase (rxn12639_c0), EC 3.4.13.18
   H2O + Ala-Gln ⇌ L-Alanine + L-Glutamine  (cytosol)
   Genes: gene-HLX46_RS03940 or gene-HLX46_RS12725 or (gene-HLX46_RS03355 and gene-HLX46_RS02960) or gene-HLX46_RS00560

20. methionyl aminopeptidase (rxn12640_c0)
   H2O + ala-L-glu-L ⇌ L-Glutamate + L-Alanine  (cytosol)
   Genes: gene-HLX46_RS03940 or gene-HLX46_RS12725 or (gene-HLX46_RS03355 and gene-HLX46_RS02960) or gene-HLX46_RS00560

21. 10-Formyltetrahydrofolate:L-glutamate ligase (ADP-forming) (rxn01210_c0), EC 6.3.2.17, 6.3.2.12
   ATP + L-Glutamate + 10-Formyltetrahydrofolate → ADP + Phosphate + H+ + 10-Formyl-THF-L-glutamate  (cytosol)
   Genes: gene-HLX46_RS03430

22. aminopeptidase (rxn12633_c0), EC 3.4.13.18
   H2O + ala-L-asp-L ⇌ L-Alanine + L-Aspartate  (cytosol)
   Genes: gene-HLX46_RS03940 or gene-HLX46_RS12725 or (gene-HLX46_RS03355 and gene-HLX46_RS02960) or gene-HLX46_RS00560

23. aminopeptidase (rxn12642_c0), EC 3.4.13.18
   H2O + Ala-His ⇌ L-Alanine + L-Histidine  (cytosol)
   Genes: gene-HLX46_RS03940 or gene-HLX46_RS12725 or (gene-HLX46_RS03355 and gene-HLX46_RS02960) or gene-HLX46_RS00560

24. (S)-Malate:oxygen oxidoreductase (rxn00264_c0), EC 1.1.3.3
   O2 + L-Malate → H2O2 + Oxaloacetate  (cytosol)
   Genes: gene-HLX46_RS10315

25. NAD kinase (dTTP) (rxn10060_c0), EC 2.7.1.23
   NAD + TTP → NADP + H+ + dTDP  (cytosol)
   Genes: gene-HLX46_RS08060

26. methionyl aminopeptidase (rxn12638_c0)
   H2O + gly-pro-L → Glycine + L-Proline  (cytosol)
   Genes: gene-HLX46_RS03940 or gene-HLX46_RS12725 or (gene-HLX46_RS03355 and gene-HLX46_RS02960) or gene-HLX46_RS00560

27. proline oxidase (rxn13741_c0), EC 1.5.1.2
   L-Proline + Ubiquinone-8 → H+ + 1-Pyrroline-5-carboxylate + Ubiquinol-8  (cytosol)
   Genes: gene-HLX46_RS00230

28. FACOAL150(anteiso) (rxn05248_c0), EC 6.2.1.3
   ATP + CoA + fa4 → PPi + AMP + fa4coa  (cytosol)
   Genes: gene-HLX46_RS01010 and gene-HLX46_RS01005 and gene-HLX46_RS01675 and gene-HLX46_RS01000

29. isotetradecanoyl-phosphatidate cytidylyltransferase (rxn10222_c0), EC 2.7.7.41
   CTP + 1,2-diisotetradecanoyl-sn-glycerol 3-phosphate → PPi + H+ + CDP-1,2-diisotetradecanoylglycerol  (cytosol)
   Genes: gene-HLX46_RS04000

30. isotetradecanoyl-CDPdiacylglycerol:sn-glycerol-3-phosphate 3-phosphatidyltransferase (rxn10261_c0), EC 2.7.8.5
   Glycerol-3-phosphate + CDP-1,2-diisotetradecanoylglycerol ⇌ CMP + Diisotetradecanoylphosphatidylglycerophosphate  (cytosol)
   Genes: gene-HLX46_RS12260

31. RNA transcription (rxn13784_c0)
   → RNA transcription  (cytosol)
   Genes: gene-HLX46_RS08705 and gene-HLX46_RS02905 and gene-HLX46_RS10270 and gene-HLX46_RS04560 and gene-HLX46_RS04555 and gene-HLX46_RS10470 and gene-HLX46_RS03540

32. Ferrocytochrome-c:oxygen oxidoreductase (rxn00058_c0), EC 1.9.3.1, 1.7.2.1
   O2 + 4 H+ + 4 Cytochrome c2+ → 2 H2O + 4 Cytochrome c3+  (cytosol)
   Genes: gene-HLX46_RS00590 or gene-HLX46_RS03305 or gene-HLX46_RS00595 or gene-HLX46_RS02045

33. aldehyde dehydrogenase (aminoacetaldehyde, NAD) (rxn05735_c0)
   H2O + NAD + Aminoacetaldehyde → NADH + Glycine + 2 H+  (cytosol)
   Genes: gene-HLX46_RS08810 and gene-HLX46_RS00205

34. aminopeptidase (rxn12643_c0), EC 3.4.13.18
   H2O + Ala-Leu → L-Alanine + L-Leucine  (cytosol)
   Genes: gene-HLX46_RS03940 or gene-HLX46_RS12725 or (gene-HLX46_RS03355 and gene-HLX46_RS02960) or gene-HLX46_RS00560

35. FACOAL170(anteiso) (rxn05251_c0), EC 6.2.1.3
   ATP + CoA + fa12 → PPi + AMP + fa12coa  (cytosol)
   Genes: gene-HLX46_RS01010 and gene-HLX46_RS01005 and gene-HLX46_RS01675 and gene-HLX46_RS01000

36. Protein biosynthesis (rxn13782_c0)
   → Protein biosynthesis  (cytosol)
   Genes: (gene-HLX46_RS04590 and gene-HLX46_RS06645 and gene-HLX46_RS05785 and gene-HLX46_RS10660 and gene-HLX46_RS04020 and gene-HLX46_RS04085 and gene-HLX46_RS06295 and gene-HLX46_RS09750 and gene-HLX46_RS05800 and gene-HLX46_RS08825 and gene-HLX46_RS05790 and gene-HLX46_RS05805 and gene-HLX46_RS10380 and gene-HLX46_RS06210 and gene-HLX46_RS03525 and gene-HLX46_RS05795 and gene-HLX46_RS05810 and gene-HLX46_RS03595 and gene-HLX46_RS01815 and gene-HLX46_RS06290 and gene-HLX46_RS04115 and gene-HLX46_RS06220 and gene-HLX46_RS06315 and gene-HLX46_RS06250 and gene-HLX46_RS12095 and gene-HLX46_RS01390 and gene-HLX46_RS09400 and gene-HLX46_RS06540 and gene-HLX46_RS05910 and gene-HLX46_RS02075 and gene-HLX46_RS07060 and gene-HLX46_RS06205 and gene-HLX46_RS06200 and gene-HLX46_RS06255 and gene-HLX46_RS03460 and gene-HLX46_RS03535 and gene-HLX46_RS03465 and gene-HLX46_RS06310 and gene-HLX46_RS06280 and gene-HLX46_RS09755 and gene-HLX46_RS07105 and gene-HLX46_RS06675 and gene-HLX46_RS03600 and gene-HLX46_RS06305 and gene-HLX46_RS06300 and gene-HLX46_RS06215 and gene-HLX46_RS07695 and gene-HLX46_RS06320 and gene-HLX46_RS12090 and gene-HLX46_RS06325 and gene-HLX46_RS06225 and gene-HLX46_RS06330 and gene-HLX46_RS06260 and gene-HLX46_RS06285 and gene-HLX46_RS01570 and gene-HLX46_RS03545 and gene-HLX46_RS05180 and gene-HLX46_RS07055 and gene-HLX46_RS06890 and gene-HLX46_RS03530 and gene-HLX46_RS04530 and gene-HLX46_RS07335 and gene-HLX46_RS01380 and gene-HLX46_RS04600 and gene-HLX46_RS11140 and gene-HLX46_RS03425 and gene-HLX46_RS04525) or gene-HLX46_RS06135 or gene-HLX46_RS02310 or gene-HLX46_RS04605 or gene-HLX46_RS04585

37. Octodecanoyl-ACP:NADP+ oxidoreductase (A-specific) (rxn05463_c0), EC 1.3.1.0
   NADPH + H+ + trans-Octodec-2-enoyl-ACP → NADP + Octodecanoyl-ACP  (cytosol)
   Genes: gene-HLX46_RS01920 and gene-HLX46_RS01045

38. anteisopentadecanoyl-phosphatidate cytidylyltransferase (rxn10224_c0), EC 2.7.7.41
   CTP + 1,2-dianteisopentadecanoyl-sn-glycerol 3-phosphate → PPi + H+ + CDP-1,2-dianteisopentadecanoylglycerol  (cytosol)
   Genes: gene-HLX46_RS04000

39. anteisopentadecanoyl-CDPdiacylglycerol:sn-glycerol-3-phosphate 3-phosphatidyltransferase (rxn10263_c0), EC 2.7.8.5
   Glycerol-3-phosphate + CDP-1,2-dianteisopentadecanoylglycerol ⇌ CMP + Dianteisopentadecanoylphosphatidylglycerophosphate  (cytosol)
   Genes: gene-HLX46_RS12260

40. (E)-octaprenyl-diphosphate:isopentenyl-diphosphate octaprenyltranstransferase (rxn05028_c0), EC 2.5.1.84, 2.5.1.85, 2.5.1.-
   Isopentenyldiphosphate + Farnesylfarnesylgeraniol → PPi + H+ + Solanesyl diphosphate  (cytosol)
   Genes: gene-HLX46_RS08535

41. anteisoheptadecanoyl-phosphatidate cytidylyltransferase (rxn10221_c0), EC 2.7.7.41
   CTP + 1,2-dianteisoheptadecanoyl-sn-glycerol 3-phosphate → PPi + H+ + CDP-1,2-dianteisoheptadecanoylglycerol  (cytosol)
   Genes: gene-HLX46_RS04000

42. anteisoheptadecanoyl-CDPdiacylglycerol:sn-glycerol-3-phosphate 3-phosphatidyltransferase (rxn10260_c0), EC 2.7.8.5
   Glycerol-3-phosphate + CDP-1,2-dianteisoheptadecanoylglycerol ⇌ CMP + Dianteisoheptadecanoylphosphatidylglycerophosphate  (cytosol)
   Genes: gene-HLX46_RS12260

43. 3-Oxooctodecanoyl-ACP:malonyl-[acyl-carrier-protein] C-acyltransferase (decarboxylating) (rxn05460_c0), EC 2.3.1.0
   hexadecanoyl-acp + Malonyl-acyl-carrierprotein- → CO2 + ACP + 3-Oxooctodecanoyl-ACP  (cytosol)
   Genes: gene-HLX46_RS01920 and gene-HLX46_RS01045

44. 3-Hydroxyoctodecanoyl-ACP:NADP+ oxidoreductase (rxn05461_c0), EC 1.1.1.0
   NADPH + H+ + 3-Oxooctodecanoyl-ACP ⇌ NADP + 3-Hydroxyoctodecanoyl-ACP  (cytosol)
   Genes: gene-HLX46_RS01045 and gene-HLX46_RS01920

45. rxn04132 (rxn04132_c0)
   H2O + 5-Hydroxyisourate → CO2 + H+ + (R)-Allantoin  (cytosol)

46. ATP:5-dehydro-2-deoxy-D-gluconate 6-phosphotransferase (rxn03932_c0)
   ATP + DKH → ADP + H+ + DKHP  (cytosol)
   Genes: gene-HLX46_RS12765

47. FACOAL140(ISO) (rxn05247_c0), EC 6.2.1.3
   ATP + CoA + fa1 → PPi + AMP + fa1coa  (cytosol)
   Genes: gene-HLX46_RS01010 and gene-HLX46_RS01005 and gene-HLX46_RS01675 and gene-HLX46_RS01000

48. peptide-methionine:thioredoxin-disulfide S-oxidoreductase (rxn07438_c0), EC 1.8.4.12
   H2O + trdox + Peptide-L-methionine ⇌ trdrd + Peptide-L-methionine (R)-S-oxide  (cytosol)
   Genes: gene-HLX46_RS08640

49. FACOAL170(ISO) (rxn05252_c0), EC 6.2.1.3
   ATP + CoA + fa11 → PPi + AMP + fa11coa  (cytosol)
   Genes: gene-HLX46_RS01010 and gene-HLX46_RS01005 and gene-HLX46_RS01675 and gene-HLX46_RS01000

50. FACOAL150(ISO) (rxn05249_c0), EC 6.2.1.3
   ATP + CoA + fa3 → PPi + AMP + fa3coa  (cytosol)
   Genes: gene-HLX46_RS01010 and gene-HLX46_RS01005 and gene-HLX46_RS01675 and gene-HLX46_RS01000

51. isopentadecanoyl-phosphatidate cytidylyltransferase (rxn10223_c0), EC 2.7.7.41
   CTP + 1,2-diisopentadecanoyl-sn-glycerol 3-phosphate → PPi + H+ + CDP-1,2-diisopentadecanoylglycerol  (cytosol)
   Genes: gene-HLX46_RS04000

52. isopentadecanoyl-CDPdiacylglycerol:sn-glycerol-3-phosphate 3-phosphatidyltransferase (rxn10262_c0), EC 2.7.8.5
   Glycerol-3-phosphate + CDP-1,2-diisopentadecanoylglycerol ⇌ CMP + Diisopentadecanoylphosphatidylglycerophosphate  (cytosol)
   Genes: gene-HLX46_RS12260

53. rxn04133 (rxn04133_c0)
   H2O + 5-Hydroxyisourate → CO2 + H+ + Allantoin  (cytosol)

54. Cystathionine L-homocysteine-lyase (deaminating) (rxn00950_c0), EC 4.4.1.8
   H2O + Cystathionine → NH3 + Pyruvate + Homocysteine  (cytosol)
   Genes: gene-HLX46_RS01635

55. UTP:pyruvate 2-O-phosphotransferase (rxn00460_c0), EC 2.7.1.40
   Pyruvate + UTP → UDP + Phosphoenolpyruvate + H+  (cytosol)
   Genes: gene-HLX46_RS05375

56. CTP:pyruvate 2-O-phosphotransferase (rxn00411_c0), EC 2.7.1.40
   Pyruvate + CTP → Phosphoenolpyruvate + H+ + CDP  (cytosol)
   Genes: gene-HLX46_RS05375

57. isoheptadecanoyl-phosphatidate cytidylyltransferase (rxn10220_c0), EC 2.7.7.41
   CTP + 1,2-diisoheptadecanoyl-sn-glycerol 3-phosphate → PPi + H+ + CDP-1,2-diisoheptadecanoylglycerol  (cytosol)
   Genes: gene-HLX46_RS04000

58. isoheptadecanoyl-CDPdiacylglycerol:sn-glycerol-3-phosphate 3-phosphatidyltransferase (rxn10259_c0), EC 2.7.8.5
   Glycerol-3-phosphate + CDP-1,2-diisoheptadecanoylglycerol ⇌ CMP + Diisoheptadecanoylphosphatidylglycerophosphate  (cytosol)
   Genes: gene-HLX46_RS12260

59. (S)-2-Aceto-2-hydroxybutanoate pyruvate-lyase (carboxylating) (rxn03194_c0), EC 2.2.1.6
   2-Oxobutyrate + 2-Hydroxyethyl-ThPP ⇌ TPP + 2-Aceto-2-hydroxybutanoate  (cytosol)
   Genes: gene-HLX46_RS13355

60. 4-(phosphonooxy)threonine:NAD oxidoreductase (rxn11663_c0), EC 1.1.1.262
   NAD + 4-(Phosphonooxy)-threonine → NADH + CO2 + 3-Amino-2-oxopropyl phosphate  (cytosol)
   Genes: gene-HLX46_RS03495

61. RXN-13329 (rxn23589_c0)
   NH3 + Glyoxalate → H2O + Iminoglycine  (cytosol)

62. enterochelin synthase (rxn13827_c0)
   3 (2,3-Dihydroxybenzoyl)adenylate + 3 (L-Seryl)adenylate ⇌ 6 AMP + 9 H+ + Enterobactin  (cytosol)
   Genes: gene-HLX46_RS06560 and gene-HLX46_RS13815

63. hydrogen:ferredoxin oxidoreductase (rxn05759_c0), EC 1.12.7.2, 1.12.99.-
   2 H+ + 2 Reducedferredoxin ⇌ 2 Oxidizedferredoxin + H2  (cytosol)
   Genes: gene-HLX46_RS11905 or gene-HLX46_RS07745

64. sulphite reductase (rxn05902_c0), EC 1.8.7.1
   3 H2O + H2S + 3 Oxidizedferredoxin ⇌ 6 H+ + Sulfite + 3 Reducedferredoxin  (cytosol)
   Genes: gene-HLX46_RS03830

Genes: gene-HLX46_RS03025, gene-HLX46_RS03965, gene-HLX46_RS02230, gene-HLX46_RS05875, gene-HLX46_RS00680, gene-HLX46_RS03260, gene-HLX46_RS01345, gene-HLX46_RS11905, gene-HLX46_RS07745, gene-HLX46_RS01010, gene-HLX46_RS01005, gene-HLX46_RS01675, gene-HLX46_RS01000, gene-HLX46_RS06395, gene-HLX46_RS05285, gene-HLX46_RS02600, gene-HLX46_RS07705, gene-HLX46_RS01545, gene-HLX46_RS08100, gene-HLX46_RS10370, gene-HLX46_RS10355, gene-HLX46_RS01385, gene-HLX46_RS10450, gene-HLX46_RS09295, gene-HLX46_RS11235, gene-HLX46_RS10375, gene-HLX46_RS08095, gene-HLX46_RS06425, gene-HLX46_RS10770, gene-HLX46_RS03430, gene-HLX46_RS12260, gene-HLX46_RS04000, gene-HLX46_RS07475, gene-HLX46_RS03940, gene-HLX46_RS12725, gene-HLX46_RS03355, gene-HLX46_RS02960, gene-HLX46_RS00560, gene-HLX46_RS05375, gene-HLX46_RS10315, gene-HLX46_RS08060, gene-HLX46_RS01045, gene-HLX46_RS01920, gene-HLX46_RS08705, gene-HLX46_RS02905, gene-HLX46_RS10270, gene-HLX46_RS04560, gene-HLX46_RS04555, gene-HLX46_RS10470, gene-HLX46_RS03540, gene-HLX46_RS00590, gene-HLX46_RS03305, gene-HLX46_RS00595, gene-HLX46_RS02045, gene-HLX46_RS08810, gene-HLX46_RS00205, gene-HLX46_RS04590, gene-HLX46_RS06645, gene-HLX46_RS05785, gene-HLX46_RS10660, gene-HLX46_RS04020, gene-HLX46_RS04085, gene-HLX46_RS06295, gene-HLX46_RS09750, gene-HLX46_RS05800, gene-HLX46_RS08825, gene-HLX46_RS05790, gene-HLX46_RS05805, gene-HLX46_RS10380, gene-HLX46_RS06210, gene-HLX46_RS03525, gene-HLX46_RS05795, gene-HLX46_RS05810, gene-HLX46_RS03595, gene-HLX46_RS01815, gene-HLX46_RS06290, gene-HLX46_RS04115, gene-HLX46_RS06220, gene-HLX46_RS06315, gene-HLX46_RS06250, gene-HLX46_RS12095, gene-HLX46_RS01390, gene-HLX46_RS09400, gene-HLX46_RS06540, gene-HLX46_RS05910, gene-HLX46_RS02075, gene-HLX46_RS07060, gene-HLX46_RS06205, gene-HLX46_RS06200, gene-HLX46_RS06255, gene-HLX46_RS03460, gene-HLX46_RS03535, gene-HLX46_RS03465, gene-HLX46_RS06310, gene-HLX46_RS06280, gene-HLX46_RS09755, gene-HLX46_RS07105, gene-HLX46_RS06675, gene-HLX46_RS03600, gene-HLX46_RS06305, gene-HLX46_RS06300, gene-HLX46_RS06215, gene-HLX46_RS07695, gene-HLX46_RS06320, gene-HLX46_RS12090, gene-HLX46_RS06325, gene-HLX46_RS06225, gene-HLX46_RS06330, gene-HLX46_RS06260, gene-HLX46_RS06285, gene-HLX46_RS01570, gene-HLX46_RS03545, gene-HLX46_RS05180, gene-HLX46_RS07055, gene-HLX46_RS06890, gene-HLX46_RS03530, gene-HLX46_RS04530, gene-HLX46_RS07335, gene-HLX46_RS01380, gene-HLX46_RS04600, gene-HLX46_RS11140, gene-HLX46_RS03425, gene-HLX46_RS04525, gene-HLX46_RS06135, gene-HLX46_RS02310, gene-HLX46_RS04605, gene-HLX46_RS04585, gene-HLX46_RS08535, gene-HLX46_RS12765, gene-HLX46_RS03830, gene-HLX46_RS08640, gene-HLX46_RS01370, gene-HLX46_RS01635, gene-HLX46_RS13355, gene-HLX46_RS03495, gene-HLX46_RS00230, gene-HLX46_RS06560, gene-HLX46_RS13815